One subsystem of AGORA2 Bacillus cereus VD146, a genome-scale metabolic model of Bacillus cereus VD146, version 2.01: 4 reactions and 2 genes.

- Coniferaldehyde + Water + Nicotinamide adenine dinucleotide phosphate <-> Ferulate + 2 proton + Nicotinamide adenine dinucleotide phosphate - reduced in the cytosol. Coniferyl aldehyde:NADP oxidoreductase, encoded by WP_002129273.1 or IK1_RS21630.
- Coniferaldehyde + Water + Nicotinamide adenine dinucleotide <-> Ferulate + 2 proton + Nicotinamide adenine dinucleotide - reduced in the cytosol. Coniferyl aldehyde:NAD oxidoreductase, encoded by WP_002129273.1 or IK1_RS21630.
- Water + Nicotinamide adenine dinucleotide phosphate + Sinapaldehyde <-> 2 proton + Nicotinamide adenine dinucleotide phosphate - reduced + Sinapate in the cytosol. sinapoyl aldehyde:NADP oxidoreductase, encoded by IK1_RS21630 or WP_002129273.1.
- Water + Nicotinamide adenine dinucleotide + Sinapaldehyde <-> 2 proton + Nicotinamide adenine dinucleotide - reduced + Sinapate in the cytosol. sinapoyl aldehyde:NAD oxidoreductase, encoded by WP_002129273.1 or IK1_RS21630.

Genes: WP_002129273.1, IK1_RS21630

Subsystem: Phenylpropanoid biosynthesis